# Arginine biosynthesis - Brucella melitensis bv. 3 Ether
KEGG pathway bmee00220
Organism: Brucella melitensis bv. 3 Ether (Prokaryotes > Bacteria > Alphaproteobacteria > Brucella)
Genes are placed on KEGG's reference pathway by orthology. The organism may not use every step.
Class: Metabolism > Amino acid metabolism

Ornithine biosynthesis, glutamate => ornithine (module M00028, complete in this genome):
1) L-Glutamate => N-Acetyl-L-glutamate. Acetyl-CoA + L-Glutamate <=> CoA + N-Acetyl-L-glutamate (R00259, EC 2.3.1.1). Catalysed by glutamate N-acetyltransferase / amino-acid N-acetyltransferase: argJ (DK62_1634).
2) N-Acetyl-L-glutamate => N-Acetyl-L-glutamate 5-phosphate. ATP + N-Acetyl-L-glutamate <=> ADP + N-Acetyl-L-glutamate 5-phosphate (R02649, EC 2.7.2.8). Catalysed by acetylglutamate kinase: argB (DK62_2430).
3) N-Acetyl-L-glutamate 5-phosphate => N-Acetyl-L-glutamate 5-semialdehyde. N-Acetyl-L-glutamate 5-semialdehyde + Orthophosphate + NADP+ <=> N-Acetyl-L-glutamate 5-phosphate + NADPH + H+ (R03443, EC 1.2.1.38). Catalysed by N-acetyl-gamma-glutamyl-phosphate reductase: argC (DK62_621).
4) N-Acetyl-L-glutamate 5-semialdehyde => N-Acetylornithine. N-Acetylornithine + 2-Oxoglutarate <=> N-Acetyl-L-glutamate 5-semialdehyde + L-Glutamate (R02283, EC 2.6.1.11). Catalysed by acetylornithine/N-succinyldiaminopimelate aminotransferase: argD (DK62_1082).
5) N-Acetylornithine <=> L-Ornithine. N-Acetylornithine + L-Glutamate <=> L-Ornithine + N-Acetyl-L-glutamate (R02282, EC 2.3.1.35). Catalysed by glutamate N-acetyltransferase / amino-acid N-acetyltransferase: argJ.

Arginine biosynthesis, ornithine => arginine (module M00844, complete in this genome):
1) Carbamoyl phosphate + L-Ornithine => L-Citrulline. Carbamoyl phosphate + L-Ornithine <=> Orthophosphate + L-Citrulline (R01398, EC 2.1.3.3). Catalysed by ornithine carbamoyltransferase: argF (DK62_1081).
2) L-Citrulline + L-Aspartate => N-(L-Arginino)succinate. ATP + L-Citrulline + L-Aspartate <=> AMP + Diphosphate + N-(L-Arginino)succinate (R01954, EC 6.3.4.5). Catalysed by argininosuccinate synthase: argG (DK62_1331).
3) N-(L-Arginino)succinate => L-Arginine + Fumarate. N-(L-Arginino)succinate <=> Fumarate + L-Arginine (R01086, EC 4.3.2.1). Catalysed by argininosuccinate lyase: argH (DK62_1600).

Ornithine-ammonia cycle (module M00978, partly present):
1) Ammonia => L-Glutamine. ATP + L-Glutamate + Ammonia <=> ADP + Orthophosphate + L-Glutamine (R00253, EC 6.3.1.2). Catalysed by glutamine synthetase: DK62_2680, DK62_2710, glnA (DK62_419).
2) L-Glutamine => Carbamoyl phosphate. 2 ATP + L-Glutamine + HCO3- + H2O <=> 2 ADP + Orthophosphate + L-Glutamate + Carbamoyl phosphate (R00575, EC 6.3.5.5). Catalysed by carbamoyl-phosphate synthase large subunit: carB (DK62_2044); carbamoyl-phosphate synthase small subunit: carA (DK62_2048).
3) Carbamoyl phosphate => L-Citrulline. Reaction R01398 (argF), as in step 1 of module M00844.
4) L-Citrulline => N-(L-Arginino)succinate. Reaction R01954 (argG), as in step 2 of module M00844.
5) N-(L-Arginino)succinate => L-Arginine. Reaction R01086 (argH), as in step 3 of module M00844.
6) L-Arginine => CO2 + Ammonia. Reaction R13308. No gene is listed for this step.

Further reactions:
- L-Arginine => L-Ornithine + Urea. L-Arginine + H2O <=> L-Ornithine + Urea (R00551, EC 3.5.3.1). Catalysed by arginase: rocF (DK62_2555).
- L-Glutamate <=> Ammonia. L-Glutamate + NAD+ + H2O <=> 2-Oxoglutarate + Ammonia + NADH + H+ (R00243, EC 1.4.1.2). Catalysed by glutamate dehydrogenase: DK62_1747.
- L-Glutamate <=> Ammonia. L-Glutamate + NADP+ + H2O <=> 2-Oxoglutarate + Ammonia + NADPH + H+ (R00248, EC 1.4.1.4). Catalysed by glutamate dehydrogenase (NADP+): gdhA (DK62_1188).
- L-Glutamine => Ammonia. L-Glutamine + H2O <=> L-Glutamate + Ammonia (R00256, EC 3.5.1.2, 6.3.5.5). Catalysed by glutaminase: glsA1 (DK62_3066); carbamoyl-phosphate synthase large subunit: carB; carbamoyl-phosphate synthase small subunit: carA; phosphoribosylformylglycinamidine synthase subunit PurQ / glutaminase: purQ (DK62_569).
- Urea => Ammonia + HCO3-. Urea + 2 H2O <=> HCO3- + 2 Ammonia (R13420, EC 3.5.1.5). Catalysed by urease subunit alpha: ureC (DK62_1113), ureC (DK62_75); urease subunit beta: ureB1 (DK62_1114), ureA (DK62_76); urease subunit gamma: ureA1 (DK62_1116), ureA (DK62_77).
- 2-Oxoglutarate => L-Glutamate. L-Aspartate + 2-Oxoglutarate <=> Oxaloacetate + L-Glutamate (R00355, EC 2.6.1.1). Catalysed by aspartate aminotransferase: DK62_2039.

Modules complete in this genome:
- Ornithine biosynthesis, glutamate => ornithine (M00028)
- Arginine biosynthesis, ornithine => arginine (M00844)
